# Cardiolipin Biosynthesis CL(14:0/20:5(5Z,8Z,11Z,14Z,17Z)/20:2(11Z,14Z)/18:2(9Z,12Z)) (SMP0202338)

Organism: Homo sapiens
Category: Metabolite Pathway / Metabolic

## Description
Cardiolipin (CL) is an important component of the inner mitochondrial membrane where it constitutes about 20% of the total lipid composition. It is essential for the optimal function of numerous enzymes that are involved in mitochondrial energy metabolism (Wikipedia). Cardiolipin biosynthesis occurs mainly in the mitochondria, but there also exists an alternative synthesis route for CDP-diacylglycerol that takes place in the endoplasmic reticulum. This second route may supplement this pathway. All membrane-localized enzymes are coloured dark green in the image. First, dihydroxyacetone phosphate (or glycerone phosphate) from glycolysis is used by the cytosolic enzyme glycerol-3-phosphate dehydrogenase [NAD(+)] to synthesize sn-glycerol 3-phosphate. Second, the mitochondrial outer membrane enzyme glycerol-3-phosphate acyltransferase esterifies an acyl-group to the sn-1 position of sn-glycerol 3-phosphate to form 1-acyl-sn-glycerol 3-phosphate (lysophosphatidic acid or LPA). Third, the enzyme 1-acyl-sn-glycerol-3-phosphate acyltransferase converts LPA into phosphatidic acid (PA or 1,2-diacyl-sn-glycerol 3-phosphate) by esterifying an acyl-group to the sn-2 position of the glycerol backbone. PA is then transferred to the inner mitochondrial membrane to continue cardiolipin synthesis. Fourth, magnesium-dependent phosphatidate cytidylyltransferase catalyzes the conversion of PA into CDP-diacylglycerol. Fifth, CDP-diacylglycerol--glycerol-3-phosphate 3-phosphatidyltransferase synthesizes phosphatidylglycerophosphate (PGP). Sixth, phosphatidylglycerophosphatase and protein-tyrosine phosphatase dephosphorylates PGP to form phosphatidylglycerol (PG). Last, cardiolipin synthase catalyzes the synthesis of cardiolipin by transferring a phosphatidyl group from a second CDP-diacylglycerol to PG. It requires a divalent metal cation cofactor.

## Proteins
Glycerol-3-phosphate dehydrogenase [NAD(+)], cytoplasmic (GPD1, P21695); 1-Acyl-sn-glycerol-3-phosphate acyltransferase epsilon (AGPAT5, Q9NUQ2); Phosphatidate cytidylyltransferase 2 (CDS2, O95674); CDP-diacylglycerol--glycerol-3-phosphate 3-phosphatidyltransferase, mitochondrial (PGS1, Q32NB8); Phosphatidylglycerophosphatase and protein-tyrosine phosphatase 1 (PTPMT1, Q8WUK0); Cardiolipin synthase (CRLS1, Q9UJA2); Glycerol-3-phosphate acyltransferase

## Genes in the diagram
GPAM

## Metabolites
CDP-DG(14:0/20:5(5Z,8Z,11Z,14Z,17Z)); CDP-DG(20:2(11Z,14Z)/18:2(9Z,12Z)); Coenzyme A; Cytidine monophosphate; Cytidine triphosphate; Dihydroxyacetone phosphate; Eicosapentaenoyl-CoA; Glycerol 3-phosphate; Hydrogen Ion; LysoPA(14:0/0:0); NAD; NADH; PA(14:0/20:5(5Z,8Z,11Z,14Z,17Z)); PG(16:0/16:0); PGP(14:0/20:5(5Z,8Z,11Z,14Z,17Z)); Phosphate; Pyrophosphate; Tetradecanoyl-CoA ; Water

## Reactions among these elements
1. Dihydroxyacetone phosphate + NADH => Glycerol 3-phosphate + NAD; enzyme: Glycerol-3-phosphate dehydrogenase [NAD(+)], cytoplasmic (GPD1)
2. CDP-DG(14:0/20:5(5Z,8Z,11Z,14Z,17Z)) + Glycerol 3-phosphate => PGP(14:0/20:5(5Z,8Z,11Z,14Z,17Z)) + Cytidine monophosphate; enzyme: CDP-diacylglycerol--glycerol-3-phosphate 3-phosphatidyltransferase, mitochondrial
3. Tetradecanoyl-CoA  + Glycerol 3-phosphate => Coenzyme A + LysoPA(14:0/0:0); enzyme: Glycerol-3-phosphate acyltransferase (GPAM), glycerol-3-phosphate acyltransferase
4. LysoPA(14:0/0:0) + Eicosapentaenoyl-CoA => Coenzyme A + PA(14:0/20:5(5Z,8Z,11Z,14Z,17Z)); enzyme: 1-Acyl-sn-glycerol-3-phosphate acyltransferase epsilon

## References
PMID 16678169, PMID 21173190, PMID 22409430, PMID 16460752, PMID 24549054, PMID 7772607, PMID 14702039, PMID 17974005